Pathway: Bile secretion - Pteropus vampyrus (Indian flying fox)
KEGG pathway pgig04976
Organism: Pteropus vampyrus (Indian flying fox) (Eukaryotes > Animals > Mammals > Chiroptera)
The steps and any description are KEGG's general ones. This genome's genes are matched to them by orthology.
Class: Organismal Systems > Digestive system

Interactions and regulation (reference wiring, genes placed by orthology)
Cholic acid/Chenodeoxycholate/Taurocholate binds NR1H4.
NR1H4 binds RXRA.
NR1H4 induces expression of NR0B2, ABCB11 and ABCC2.
NR0B2 represses expression of 120607418 [CYP7A1], SLCO1A2/120618378 [SLCO1B] and SLC10A1.
NR1H4 induces expression of ABCB4 and the complex of SLC51A + SLC51B.
SCT activates SCTR.
SCTR activates 120603881 [GNAS]/120603882 [GNAS].
120603881 [GNAS]/120603882 [GNAS] activates ADCY1 group (ADCY1, ADCY2, ADCY3, ADCY4, ADCY5, ADCY6, ADCY7, ADCY8, ADCY9).
ADCY1 group activates 3',5'-Cyclic AMP.
3',5'-Cyclic AMP activates PRKACB/PRKACA.
PRKACB/PRKACA activates CFTR.

Genes
HMGCR (120598500): 3-hydroxy-3-methylglutaryl-Coenzyme A reductase [K00021; EC 1.1.1.34]
120607418: cholesterol 7alpha-monooxygenase [K00489; EC 1.14.14.23]
120597018: bile acid-CoA:amino acid N-acyltransferase [K00659; EC 2.3.1.65, 3.1.2.27, 3.1.2.2]
120588157: UDP-glucuronosyltransferase 2A2 isoform X1 [K00699; EC 2.4.1.17]
120588158: UDP-glucuronosyltransferase 2B31-like [K00699; EC 2.4.1.17]
120588159: UDP-glucuronosyltransferase 2A3-like isoform X1 [K00699; EC 2.4.1.17]
120596982: UDP-glucuronosyltransferase 1A7-like [K00699; EC 2.4.1.17]
120599871: UDP-glucuronosyltransferase 1A1-like isoform X1 [K00699; EC 2.4.1.17]
120600575: UDP-glucuronosyltransferase 1-6-like [K00699; EC 2.4.1.17]
EPHX1 (120619125): epoxide hydrolase 1 [K01253; EC 3.3.2.9]
ATP1A4 (120584288): sodium/potassium-transporting ATPase subunit alpha-4 [K01539; EC 7.2.2.13]
120584290: sodium/potassium-transporting ATPase subunit alpha-2 isoform X1 [K01539; EC 7.2.2.13]
ATP1A1 (120585084): sodium/potassium-transporting ATPase subunit alpha-1 [K01539; EC 7.2.2.13]
ATP1A3 (120592362): sodium/potassium-transporting ATPase subunit alpha-3 [K01539; EC 7.2.2.13]
ATP1B3 (120582159): sodium/potassium-transporting ATPase subunit beta-3 [K01540]
ATP1B2 (120589677): sodium/potassium-transporting ATPase subunit beta-2 [K01540]
ATP1B4 (120599886): protein ATP1B4 isoform X1 [K01540]
ATP1B1 (120617682): sodium/potassium-transporting ATPase subunit beta-1 [K01540]
SLCO1A2 (120618379): solute carrier organic anion transporter family, member 1A [K03460]
PRKACB (120583269): cAMP-dependent protein kinase catalytic subunit beta isoform X1 [K04345; EC 2.7.11.11]
PRKACA (120618485): cAMP-dependent protein kinase catalytic subunit alpha [K04345; EC 2.7.11.11]
SCTR (120610357): secretin receptor [K04588]
120603881: neuroendocrine secretory protein 55-like [K04632]
120603882: guanine nucleotide-binding protein G(s) subunit alpha isoform X1 [K04632]
KCNN2 (120590832): small conductance calcium-activated potassium channel protein 2 isoform X1 [K04943]
CFTR (120601125): cystic fibrosis transmembrane conductance regulator [K05031; EC 5.6.1.6]
120618378: solute carrier organic anion transporter family, member 1B [K05043]
SCT (120584666): secretin [K05263]
ABCB1 (120615073): ATP-dependent translocase ABCB1 isoform X1 [K05658; EC 7.6.2.2]
ABCB4 (120615075): ATP-binding cassette, subfamily B (MDR/TAP), member 4 [K05659; EC 7.6.2.2]
ABCB11 (120596868): bile salt export pump [K05664]
ABCC2 (120609214): ATP-binding cassette, subfamily C (CFTR/MRP), member 2 [K05666]
120588964: ATP-binding cassette, subfamily C (CFTR/MRP), member 3 [K05667]
ABCC4 (120582346): multidrug resistance-associated protein 4 isoform X1 [K05673]
120588304: broad substrate specificity ATP-binding cassette transporter ABCG2-like isoform X1 [K05681]
120588305: broad substrate specificity ATP-binding cassette transporter ABCG2 [K05681]
ABCG5 (120621708): ATP-binding cassette, subfamily G (WHITE), member 5 (sterolin 1) [K05683]
ABCG8 (120621707): ATP-binding cassette, subfamily G (WHITE), member 8 (sterolin 2) [K05684]
SLC9A1 (120595972): sodium/hydrogen exchanger 1 [K05742]
SLC2A1 (120607180): solute carrier family 2, facilitated glucose transporter member 1 isoform X1 [K07299]
ADCY1 (120589581): adenylate cyclase type 1 isoform X1 [K08041; EC 4.6.1.1]
ADCY2 (120586284): adenylate cyclase type 2 isoform X1 [K08042; EC 4.6.1.1]
ADCY3 (120621545): LOW QUALITY PROTEIN: adenylate cyclase type 3 [K08043; EC 4.6.1.1]
ADCY4 (120608523): adenylate cyclase type 4 isoform X1 [K08044; EC 4.6.1.1]
ADCY5 (120586714): adenylate cyclase type 5 [K08045; EC 4.6.1.1]
ADCY6 (120618216): adenylate cyclase type 6 isoform X1 [K08046; EC 4.6.1.1]
ADCY7 (120617254): adenylate cyclase type 7 isoform X1 [K08047; EC 4.6.1.1]
ADCY8 (120588721): adenylate cyclase type 8 isoform X1 [K08048; EC 4.6.1.1]
ADCY9 (120620331): adenylate cyclase type 9 [K08049; EC 4.6.1.1]
120617511: MFS transporter, OCT family, solute carrier family 22 (organic cation transporter), member 1 [K08198]
SLC22A7 (120596087): MFS transporter, OCT family, solute carrier family 22 (organic anion transporter), member 7 [K08204]
SLC22A8 (120600787): MFS transporter, OCT family, solute carrier family 22 (organic anion transporter), member 8 [K08205]
RXRA (120606417): retinoic acid receptor RXR-alpha [K08524]
NR1H4 (120614975): farnesoid X receptor [K08537]
NR0B2 (120596006): nuclear receptor subfamily 0 group B member 2 [K08563]
SLC27A5 (120607133): solute carrier family 27 (fatty acid transporter), member 5 [K08748; EC 6.2.1.7]
AQP1 (120602413): aquaporin-1 [K09864]
AQP4 (120587235): aquaporin-4 [K09866]
AQP8 (120584509): aquaporin-8 [K09869]
AQP9 (120604590): aquaporin-9 [K09877]
120605973: sulfotransferase 2A1-like [K11822; EC 2.8.2.14]
120606999: sulfotransferase 2A1-like [K11822; EC 2.8.2.14]
SLC9A3 (120586314): solute carrier family 9 (sodium/hydrogen exchanger), member 3 [K12040]
LDLR (120610833): low-density lipoprotein receptor [K12473]
SLC4A4 (120588179): solute carrier family 4 (sodium bicarbonate cotransporter), member 4 [K13575]
SLC4A2 (120601498): solute carrier family 4 (anion exchanger), member 2 [K13855]
SLC4A5 (120594385): electrogenic sodium bicarbonate cotransporter 4 isoform X1 [K13857]
SCARB1 (120615997): scavenger receptor class B member 1 isoform X1 [K13885]
120590551: sodium/glucose cotransporter 1-like [K14158]
SLC5A1 (120601915): sodium/glucose cotransporter 1 [K14158]
SLC10A1 (120612804): solute carrier family 10 (sodium/bile acid cotransporter), member 1 [K14341]
SLC10A2 (120591508): solute carrier family 10 (sodium/bile acid cotransporter), member 2 [K14342]
NCEH1 (120604393): neutral cholesterol ester hydrolase 1 [K14349; EC 3.1.1.-]
SLC51A (120593033): organic solute transporter subunit alpha [K14360]
SLC51B (120604520): organic solute transporter subunit beta [K14361]
CA2 (120585564): carbonic anhydrase 2 isoform X1 [K18245; EC 4.2.1.1]
